AGORA 1.03 Bifidobacterium animalis lactis Bl-04, ATCC SD5219: Citric acid cycle
Organism: Bifidobacterium animalis lactis Bl-04, ATCC SD5219
16 reactions and 7 genes.

reaction | equation | compartment | EC | gene rule | PMID
ACONT: Aconitase | Citrate <=> Isocitrate | cytosol | 4.2.1.3 | 580050.13.peg.1140 | -
ACONTb: aconitase (half-reaction B, Isocitrate hydro-lyase) | cis-Aconitate + H2O <=> Isocitrate | cytosol | 4.2.1.3 | 580050.13.peg.1140 | -
ICDHy: Isocitrate Dehydrogenase (NADP) | Isocitrate + NADP+ => 2-Oxoglutarate + CO2 + NADPH | cytosol | - | 580050.13.peg.778 | -
ACONTa: aconitase (half-reaction A, Citrate hydro-lyase) | Citrate <=> cis-Aconitate + H2O | cytosol | 4.2.1.3 | 580050.13.peg.1140 | -
OAASr: Oxaloacetate synthase, reversible | Citrate + CoA + H+ <=> Acetyl-CoA + H2O + Oxaloacetate | cytosol | - | 580050.13.peg.548 | -
MDH: Malate Dehydrogenase | (S)-malate(2-) + NAD+ <=> H+ + NADH + Oxaloacetate | cytosol | 1.1.1.299, 1.1.1.37 | - | -
PPCK: phosphoenolpyruvate carboxykinase | ATP + Oxaloacetate => ADP + CO2 + Phosphoenolpyruvate | cytosol | 4.1.1.49 | - | -
SUCD4: succinate dehyrdogenase | FADH2 + Ubiquinone-8 <=> FAD + Ubiquinol-8 | cytosol | - | 580050.13.peg.1076 and 580050.13.peg.1075 | -
FRD2: fumarate reductase | Fumarate + Menaquinol 8 => Menaquinone 8 + Succinate | cytosol | - | (580050.13.peg.1076 and 580050.13.peg.1075) or 580050.13.peg.1075 | -
SUCDimq: succinate dehydrogenase (irreversible) (menaquinone8) | Menaquinone 8 + Succinate => Fumarate + Menaquinol 8 | cytosol | - | 580050.13.peg.1075 and 580050.13.peg.1076 | -
FRD3: fumarate reductase | 2-Demethylmenaquinol 8 + Fumarate => 2-Demethylmenaquinone 8 + Succinate | cytosol | 1.3.99.1 | (580050.13.peg.1076 and 580050.13.peg.1075) or 580050.13.peg.1075 | -
SUCD1: succinate dehydrogenase | FAD + Succinate <=> FADH2 + Fumarate | cytosol | 1.3.5.1 | 580050.13.peg.1076 and 580050.13.peg.1075 | -
FRD7: fumarate reductase | Fumarate + Ubiquinol-8 => Ubiquinone-8 + Succinate | cytosol | - | - | -
SUCDi: succinate dehydrogenase (irreversible) | Ubiquinone-8 + Succinate => Fumarate + Ubiquinol-8 | cytosol | - | (580050.13.peg.1076 and 580050.13.peg.1075) or 580050.13.peg.1075 | -
FUM: Fumarase | Fumarate + H2O <=> (S)-malate(2-) | cytosol | 4.2.1.2 | - | -
SUCOAS: succinyl-CoA synthetase (ADP-forming) | ATP + CoA + Succinate <=> ADP + phosphate + Succinyl-CoA | cytosol | 6.2.1.5 | 580050.13.peg.824 and 580050.13.peg.825 | -

Genes: 580050.13.peg.1140, 580050.13.peg.1076, 580050.13.peg.1075, 580050.13.peg.778, 580050.13.peg.548, 580050.13.peg.824, 580050.13.peg.825